De Novo Triacylglycerol Biosynthesis TG(18:3(9Z,12Z,15Z)/22:4(7Z,10Z,13Z,16Z)/22:6(4Z,7Z,10Z,13Z,16Z,19Z)) (SMP0075993, PW077009)

Organism: Bos taurus
Category: Metabolic

Summary:
A triglyceride (TG, triacylglycerol, TAG, or triacylglyceride) is an ester derived from glycerol and three fatty acids. Triglycerides are the main constituents of body fat in humans and other animals, as well as vegetable fat. They are also present in the blood to enable the bidirectional transference of adipose fat and blood glucose from the liver, and are a major component of human skin oils (Wikipedia). De novo biosynthesis of triglycerides is also known as the phosphatidic acid pathway, and it is mainly associated with the liver and adipose tissue. All membrane-localized enzymes are coloured dark green in the image. First, dihydroxyacetone phosphate (or glycerone phosphate) from glycolysis is used by the cytosolic enzyme glycerol-3-phosphate dehydrogenase [NAD(+)] to synthesize sn-glycerol 3-phosphate. Second, the mitochondrial outer membrane enzyme glycerol-3-phosphate acyltransferase esterifies an acyl-group to the sn-1 position of sn-glycerol 3-phosphate to form 1-acyl-sn-glycerol 3-phosphate (lysophosphatidic acid or LPA). The next three steps are localized to the endoplasmic reticulum membrane. The enzyme 1-acyl-sn-glycerol-3-phosphate acyltransferase converts LPA into phosphatidic acid (1,2-diacyl-sn-glycerol 3-phosphate) by esterifying an acyl-group to the sn-2 position of the glycerol backbone. Next, magnesium-dependent phosphatidate phosphatase catalyzes the conversion of phosphatidic acid into diacylglycerol. Last, the enzyme diacylglycerol O-acyltransferase synthesizes triacylglycerol from diacylglycerol and a fatty acyl-CoA.

Proteins:
Glycerol-3-phosphate dehydrogenase [NAD(+)], cytoplasmic (GPD1, Q5EA88); Dihydroxyacetone phosphate acyltransferase (GNPAT, A4IF87); Lipin 1 (LPIN1, E1BPE8); Diacylglycerol O-acyltransferase 1 (DGAT1, Q8MK44); 1-acyl-sn-glycerol-3-phosphate acyltransferase alpha (AGPAT1, Q95JH2)

Metabolites:
Adrenoyl-CoA; Coenzyme A; DG(18:3(9Z,12Z,15Z)/22:4(7Z,10Z,13Z,16Z)/0:0); Dihydroxyacetone phosphate; Docosahexaenoyl-CoA; Glycerol 3-phosphate; Hydrogen Ion; LPA(18:3(9Z,12Z,15Z)/0:0); NAD; NADH; PA(18:3(9Z,12Z,15Z)/22:4(7Z,10Z,13Z,16Z)); Phosphate; TG(18:3(9Z,12Z,15Z)/22:4(7Z,10Z,13Z,16Z)/22:6(4Z,7Z,10Z,13Z,16Z,19Z)); Water; alpha-Linolenoyl-CoA

Steps:
1. NADH + Dihydroxyacetone phosphate + Hydrogen Ion => NAD + Glycerol 3-phosphate; catalyst: Glycerol-3-phosphate dehydrogenase [NAD(+)], cytoplasmic (GPD1)
2. alpha-Linolenoyl-CoA + Glycerol 3-phosphate => Coenzyme A + LPA(18:3(9Z,12Z,15Z)/0:0); catalyst: Dihydroxyacetone phosphate acyltransferase (GNPAT)
3. Transport: LPA(18:3(9Z,12Z,15Z)/0:0) [Mitochondrial Outer Membrane] => LPA(18:3(9Z,12Z,15Z)/0:0) [Endoplasmic Reticulum Membrane]
4. LPA(18:3(9Z,12Z,15Z)/0:0) + Adrenoyl-CoA => Coenzyme A + PA(18:3(9Z,12Z,15Z)/22:4(7Z,10Z,13Z,16Z)); catalyst: 1-acyl-sn-glycerol-3-phosphate acyltransferase alpha (AGPAT1)
5. Water + PA(18:3(9Z,12Z,15Z)/22:4(7Z,10Z,13Z,16Z)) => DG(18:3(9Z,12Z,15Z)/22:4(7Z,10Z,13Z,16Z)/0:0) + Phosphate; catalyst: Lipin 1 (LPIN1)
6. Docosahexaenoyl-CoA + DG(18:3(9Z,12Z,15Z)/22:4(7Z,10Z,13Z,16Z)/0:0) => Coenzyme A + TG(18:3(9Z,12Z,15Z)/22:4(7Z,10Z,13Z,16Z)/22:6(4Z,7Z,10Z,13Z,16Z,19Z)); catalyst: Diacylglycerol O-acyltransferase 1 (DGAT1)

Linked pathways:
Glycolysis via Dihydroxyacetone phosphate